One subsystem of Lactobacillus plantarum strain Nizo2776 (Tjmoutinho/Lactobacillus), a genome-scale metabolic model of Lactiplantibacillus plantarum: 4 reactions and 6 genes.
The model file names no subsystems; reactions are grouped by the subsystem or pathway that their identifiers have in BiGG, VMH, KEGG or MetaCyc, so a group may be only a fragment of its pathway.

- Palmitoyl-CoA + Retinol <=> CoA + Retinol palmitate in the cytosol. Palmitoyl-CoA:retinol O-acyltransferase (EC 2.3.1.76), encoded by 1590_._210_._peg_._1863.
- Retinol + Acyl-CoA <=> CoA + H+ + Retinyl ester in the cytosol. Acyl-CoA:retinol O-acyltransferase (EC 2.3.1.76), encoded by 1590_._210_._peg_._1863.
- NAD + Retinol <=> NADH + H+ + Retinal in the cytosol. Retinol:NAD+ oxidoreductase (EC 1.1.1.1, 1.1.1.105), encoded by 1590_._210_._peg_._108 or 1590_._210_._peg_._2522 or 1590_._210_._peg_._2539 or 1590_._210_._peg_._2695 or 1590_._210_._peg_._2996.
- Palmitoyl-CoA + 11-cis-Retinol <=> CoA + 11-cis-Retinyl palmitate in the cytosol. Palmitoyl-CoA:retinol O-acyltransferase (EC 2.3.1.76), encoded by 1590_._210_._peg_._1863.

Genes: 1590_._210_._peg_._1863, 1590_._210_._peg_._108, 1590_._210_._peg_._2522, 1590_._210_._peg_._2539, 1590_._210_._peg_._2695, 1590_._210_._peg_._2996

Subsystem: Retinol metabolism